A KEGG organism pathway
Organism: Helicobacter cinaedi CCUG 18818 = ATCC BAA-847 (Prokaryotes > Bacteria > Campylobacterota > Helicobacter)
The steps and any description are KEGG's general ones. This genome's genes are matched to them by orthology.

## Reaction sequence 1
(1) D-Fructose 6-phosphate => D-Glucosamine 6-phosphate. L-Glutamine + D-Fructose 6-phosphate <=> L-Glutamate + D-Glucosamine 6-phosphate (R00768, EC 2.6.1.16). Catalysed by glutamine---fructose-6-phosphate transaminase (isomerizing): HCBAA847_1949.
(2) D-Glucosamine 6-phosphate => alpha-D-Glucosamine 1-phosphate. alpha-D-Glucosamine 1-phosphate <=> D-Glucosamine 6-phosphate (R02060, EC 5.4.2.10). Catalysed by phosphoglucosamine mutase: glmM (HCBAA847_1077).
(3) alpha-D-Glucosamine 1-phosphate => N-Acetyl-alpha-D-glucosamine 1-phosphate. Acetyl-CoA + alpha-D-Glucosamine 1-phosphate <=> CoA + N-Acetyl-alpha-D-glucosamine 1-phosphate (R05332, EC 2.3.1.157). Catalysed by bifunctional UDP-N-acetylglucosamine pyrophosphorylase / glucosamine-1-phosphate N-acetyltransferase: glmU (HCBAA847_0156).
(4) N-Acetyl-alpha-D-glucosamine 1-phosphate => UDP-N-acetyl-alpha-D-glucosamine. UTP + N-Acetyl-alpha-D-glucosamine 1-phosphate <=> Diphosphate + UDP-N-acetyl-alpha-D-glucosamine (R00416, EC 2.7.7.23). Catalysed by bifunctional UDP-N-acetylglucosamine pyrophosphorylase / glucosamine-1-phosphate N-acetyltransferase: glmU.
(5) UDP-N-acetyl-alpha-D-glucosamine => UDP-N-acetyl-3-(1-carboxyvinyl)-D-glucosamine. Phosphoenolpyruvate + UDP-N-acetyl-alpha-D-glucosamine <=> UDP-N-acetyl-3-(1-carboxyvinyl)-D-glucosamine + Orthophosphate (R00660, EC 2.5.1.7). Catalysed by UDP-N-acetylglucosamine 1-carboxyvinyltransferase: HCBAA847_0425.
(6) UDP-N-acetyl-3-(1-carboxyvinyl)-D-glucosamine => UDP-N-acetylmuramate. UDP-N-acetylmuramate + NAD+ <=> UDP-N-acetyl-3-(1-carboxyvinyl)-D-glucosamine + NADH + H+ (R03191, EC 1.3.1.98). Catalysed by UDP-N-acetylmuramate dehydrogenase: murB (HCBAA847_1325). Alternatively: UDP-N-acetylmuramate + NADP+ <=> UDP-N-acetyl-3-(1-carboxyvinyl)-D-glucosamine + NADPH + H+ (R03192, EC 1.3.1.98). Catalysed by UDP-N-acetylmuramate dehydrogenase: murB.

## Reaction sequence 2
(1) Sedoheptulose 7-phosphate <=> D-glycero-beta-D-manno-Heptose 7-phosphate (R05645, EC 5.3.1.28). Catalysed by D-sedoheptulose 7-phosphate isomerase: gmhA (HCBAA847_0514).
(2) D-glycero-beta-D-manno-Heptose 7-phosphate => D-glycero-beta-D-manno-Heptose 1,7-bisphosphate. ATP + D-glycero-beta-D-manno-Heptose 7-phosphate <=> ADP + D-glycero-beta-D-manno-Heptose 1,7-bisphosphate (R05646, EC 2.7.1.167). Catalysed by D-beta-D-heptose 7-phosphate kinase / D-beta-D-heptose 1-phosphate adenosyltransferase: HCBAA847_0515.
(3) D-glycero-beta-D-manno-Heptose 1,7-bisphosphate => D-glycero-beta-D-manno-Heptose 1-phosphate. D-glycero-beta-D-manno-Heptose 1,7-bisphosphate + H2O <=> D-glycero-beta-D-manno-Heptose 1-phosphate + Orthophosphate (R05647, EC 3.1.3.82). Catalysed by D-glycero-D-manno-heptose 1,7-bisphosphate phosphatase: HCBAA847_0517.
(4) D-glycero-beta-D-manno-Heptose 1-phosphate => ADP-D-glycero-beta-D-manno-heptose. ATP + D-glycero-beta-D-manno-Heptose 1-phosphate <=> Diphosphate + ADP-D-glycero-beta-D-manno-heptose (R05644, EC 2.7.7.70). Catalysed by D-beta-D-heptose 7-phosphate kinase / D-beta-D-heptose 1-phosphate adenosyltransferase: HCBAA847_0515.
(5) ADP-D-glycero-beta-D-manno-heptose <=> ADP-L-glycero-beta-D-manno-heptose (R05176, EC 5.1.3.20). Catalysed by ADP-L-glycero-D-manno-heptose 6-epimerase: HCBAA847_0516.

## Reaction sequence 3
(1) D-Ribulose 5-phosphate => D-Arabinose 5-phosphate. D-Arabinose 5-phosphate <=> D-Ribulose 5-phosphate (R01530, EC 5.3.1.13). Catalysed by arabinose-5-phosphate isomerase: HCBAA847_2336.
(2) D-Arabinose 5-phosphate => 3-Deoxy-D-manno-octulosonate 8-phosphate. 3-Deoxy-D-manno-octulosonate 8-phosphate + Orthophosphate <=> Phosphoenolpyruvate + D-Arabinose 5-phosphate + H2O (R03254, EC 2.5.1.55). Catalysed by 2-dehydro-3-deoxyphosphooctonate aldolase (KDO 8-P synthase): kdsA (HCBAA847_1144).
(3) 3-Deoxy-D-manno-octulosonate 8-phosphate => 3-Deoxy-D-manno-octulosonate. 3-Deoxy-D-manno-octulosonate 8-phosphate + H2O <=> 3-Deoxy-D-manno-octulosonate + Orthophosphate (R03350, EC 3.1.3.45). Catalysed by 3-deoxy-D-manno-octulosonate 8-phosphate phosphatase (KDO 8-P phosphatase): HCBAA847_2210.
(4) 3-Deoxy-D-manno-octulosonate => CMP-3-deoxy-D-manno-octulosonate. CTP + 3-Deoxy-D-manno-octulosonate <=> Diphosphate + CMP-3-deoxy-D-manno-octulosonate (R03351, EC 2.7.7.38). Catalysed by 3-deoxy-manno-octulosonate cytidylyltransferase (CMP-KDO synthetase): kdsB (HCBAA847_1284).

## Reaction sequence 4
(1) GDP-mannose => GDP-4-dehydro-6-deoxy-D-mannose. GDP-mannose <=> GDP-4-dehydro-6-deoxy-D-mannose + H2O (R00888, EC 4.2.1.47). Catalysed by GDPmannose 4,6-dehydratase: gmd (HCBAA847_1295).
(2) GDP-4-dehydro-6-deoxy-D-mannose => GDP-L-fucose. GDP-L-fucose + NADP+ <=> GDP-4-dehydro-6-deoxy-D-mannose + NADPH + H+ (R05692, EC 1.1.1.271). Catalysed by GDP-L-fucose synthase: HCBAA847_1303.

## Reaction sequence 5
(1) UDP-glucose <=> UDP-alpha-D-galactose (R00291, EC 5.1.3.2). Catalysed by UDP-glucose 4-epimerase: HCBAA847_0313, galE (HCBAA847_1783).
(2) UDP-alpha-D-galactose <=> UDP-alpha-D-galactofuranose (R00505, EC 5.4.99.9). Catalysed by UDP-galactopyranose mutase: HCBAA847_0661.

## Reaction sequence 6 (genes listed for only part of it)
(1) UDP-N-acetyl-alpha-D-glucosamine => UDP-N-acetyl-2-amino-2-deoxy-D-glucuronate. UDP-N-acetyl-alpha-D-glucosamine + 2 NAD+ + H2O <=> UDP-N-acetyl-2-amino-2-deoxy-D-glucuronate + 2 NADH + 2 H+ (R00421, EC 1.1.1.136). Catalysed by UDP-N-acetyl-D-glucosamine/UDP-N-acetyl-D-galactosamine dehydrogenase: HCBAA847_1126.
(2) UDP-N-acetyl-2-amino-2-deoxy-D-glucuronate => UDP-2-acetamido-2-deoxy-alpha-D-ribo-hex-3-uluronate. UDP-N-acetyl-2-amino-2-deoxy-D-glucuronate + NAD+ <=> UDP-2-acetamido-2-deoxy-alpha-D-ribo-hex-3-uluronate + NADH + H+ (R10140, EC 1.1.1.335). Catalysed by UDP-N-acetyl-2-amino-2-deoxyglucuronate dehydrogenase: wbpB (HCBAA847_1124).
(3) UDP-2-acetamido-2-deoxy-alpha-D-ribo-hex-3-uluronate => UDP-2-acetamido-3-amino-2,3-dideoxy-alpha-D-glucuronate. UDP-2-acetamido-2-deoxy-alpha-D-ribo-hex-3-uluronate + L-Glutamate <=> UDP-2-acetamido-3-amino-2,3-dideoxy-alpha-D-glucuronate + 2-Oxoglutarate (R10141, EC 2.6.1.98). Catalysed by UDP-2-acetamido-2-deoxy-ribo-hexuluronate aminotransferase: wlaK (HCBAA847_0255).
(4) UDP-2-acetamido-3-amino-2,3-dideoxy-alpha-D-glucuronate => UDP-2,3-diacetamido-2,3-dideoxy-alpha-D-glucuronate. Acetyl-CoA + UDP-2-acetamido-3-amino-2,3-dideoxy-alpha-D-glucuronate <=> CoA + UDP-2,3-diacetamido-2,3-dideoxy-alpha-D-glucuronate (R10100, EC 2.3.1.201). Catalysed by UDP-2-acetamido-3-amino-2,3-dideoxy-glucuronate N-acetyltransferase: HCBAA847_1125.
(5) UDP-2,3-diacetamido-2,3-dideoxy-alpha-D-glucuronate => UDP-2,3-diacetamido-2,3-dideoxy-alpha-D-mannuronate. Reaction R09600. No gene is listed for this step.

## Reaction sequence 7 (genes listed for only part of it)
(1) D-Fructose 6-phosphate <=> D-Mannose 6-phosphate. Reaction R00772. No gene is listed for this step.
(2) D-Mannose 6-phosphate <=> D-Mannose 1-phosphate (R01818, EC 5.4.2.8). Catalysed by phosphomannomutase / phosphoglucomutase: glmM_1 (HCBAA847_0326).
(3) D-Mannose 1-phosphate => GDP-mannose. GTP + D-Mannose 1-phosphate <=> Diphosphate + GDP-mannose (R00885, EC 2.7.7.13). Catalysed by mannose-1-phosphate guanylyltransferase: HCBAA847_2090.
(4) GDP-mannose => GDP-4-dehydro-6-deoxy-D-mannose. Reaction R00888 (gmd), as in step 1 of reaction sequence 4.
(5) GDP-4-dehydro-6-deoxy-D-mannose => GDP-4-amino-4,6-dideoxy-alpha-D-mannose. GDP-4-amino-4,6-dideoxy-alpha-D-mannose + 2-Oxoglutarate <=> GDP-4-dehydro-6-deoxy-D-mannose + L-Glutamate (R10460, EC 2.6.1.102). Catalysed by perosamine synthetase: HCBAA847_0764.

## Reaction sequence 8 (genes listed for only part of it)
(1) UDP-N-acetyl-alpha-D-glucosamine => UDP-2-acetamido-2,6-dideoxy-beta-L-arabino-hexos-4-ulose. UDP-N-acetyl-alpha-D-glucosamine <=> UDP-2-acetamido-2,6-dideoxy-beta-L-arabino-hexos-4-ulose + H2O (R09697, EC 4.2.1.115). Catalysed by UDP-N-acetylglucosamine 4,6-dehydratase: flmA (HCBAA847_2217).
(2) UDP-2-acetamido-2,6-dideoxy-beta-L-arabino-hexos-4-ulose => UDP-4-amino-4,6-dideoxy-N-acetyl-beta-L-altrosamine. UDP-4-amino-4,6-dideoxy-N-acetyl-beta-L-altrosamine + 2-Oxoglutarate <=> UDP-2-acetamido-2,6-dideoxy-beta-L-arabino-hexos-4-ulose + L-Glutamate (R09825, EC 2.6.1.92). Catalysed by UDP-4-amino-4,6-dideoxy-L-N-acetyl-beta-L-altrosamine transaminase: HCBAA847_1760.
(3) UDP-4-amino-4,6-dideoxy-N-acetyl-beta-L-altrosamine => UDP-2,4-bis(acetamido)-2,4,6-trideoxy-beta-L-altropyranose. Reaction R09842. No gene is listed for this step.
(4) UDP-2,4-bis(acetamido)-2,4,6-trideoxy-beta-L-altropyranose => 2,4-Bis(acetamido)-2,4,6-trideoxy-beta-L-altropyranose. Reaction R09834. No gene is listed for this step.
(5) 2,4-Bis(acetamido)-2,4,6-trideoxy-beta-L-altropyranose => Pseudaminic acid. 2,4-Bis(acetamido)-2,4,6-trideoxy-beta-L-altropyranose + Phosphoenolpyruvate + H2O <=> Pseudaminic acid + Orthophosphate (R09841, EC 2.5.1.97). Catalysed by pseudaminic acid synthase: HCBAA847_2066.
(6) Pseudaminic acid => CMP-pseudaminic acid. Pseudaminic acid + CTP <=> CMP-pseudaminic acid + Diphosphate (R09843, EC 2.7.7.81). Catalysed by pseudaminic acid cytidylyltransferase: neuA (HCBAA847_2061).

## Reaction sequence 9 (genes listed for only part of it)
(1) alpha-D-Glucose => alpha-D-Glucose 6-phosphate. Reaction R01786 or R02189. No gene is listed for this step.
(2) alpha-D-Glucose 6-phosphate => D-Glucose 1-phosphate. D-Glucose 1-phosphate <=> alpha-D-Glucose 6-phosphate (R00959, EC 5.4.2.2). Catalysed by phosphomannomutase / phosphoglucomutase: glmM_1.
(3) D-Glucose 1-phosphate => UDP-glucose. UTP + D-Glucose 1-phosphate <=> Diphosphate + UDP-glucose (R00289, EC 2.7.7.9). Catalysed by UTP--glucose-1-phosphate uridylyltransferase: galU (HCBAA847_0427).

## Reaction sequence 10 (genes listed for only part of it)
(1) Sedoheptulose 7-phosphate <=> D-glycero-alpha-D-manno-Heptose 7-phosphate (R09769, EC 5.3.1.28). Catalysed by D-sedoheptulose 7-phosphate isomerase: gmhA.
(2) D-glycero-alpha-D-manno-Heptose 7-phosphate => D-glycero-alpha-D-manno-Heptose 1,7-bisphosphate. Reaction R09770. No gene is listed for this step.
(3) D-glycero-alpha-D-manno-Heptose 1,7-bisphosphate => D-glycero-alpha-D-manno-Heptose 1-phosphate. D-glycero-alpha-D-manno-Heptose 1,7-bisphosphate + H2O <=> D-glycero-alpha-D-manno-Heptose 1-phosphate + Orthophosphate (R09771, EC 3.1.3.83). Catalysed by D-glycero-D-manno-heptose 1,7-bisphosphate phosphatase: HCBAA847_0517.
(4) D-glycero-alpha-D-manno-Heptose 1-phosphate => GDP-D-glycero-alpha-D-manno-heptose. Reaction R09772. No gene is listed for this step.

## Reaction sequence 11 (genes listed for only part of it)
(1) UDP-glucose => UDP-glucuronate. UDP-glucose + H2O + 2 NAD+ <=> UDP-glucuronate + 2 NADH + 2 H+ (R00286, EC 1.1.1.22). Catalysed by UDPglucose 6-dehydrogenase: HCBAA847_1968.
(2) UDP-glucuronate => UDP-D-xylose. UDP-glucuronate <=> UDP-D-xylose + CO2 (R01384, EC 4.1.1.35). Catalysed by UDP-glucuronate decarboxylase: HCBAA847_0309.
(3) UDP-D-xylose <=> UDP-L-arabinose. Reaction R01473. No gene is listed for this step.

## Further reactions
* D-Glucose 1-phosphate => CDP-glucose. CTP + D-Glucose 1-phosphate <=> Diphosphate + CDP-glucose (R00956, EC 2.7.7.33). Catalysed by glucose-1-phosphate cytidylyltransferase: HCBAA847_1178.
* UDP-N-acetyl-D-galactosamine => UDP-N-acetyl-D-galactosaminuronic acid. UDP-N-acetyl-D-galactosamine + 2 NAD+ + H2O <=> UDP-N-acetyl-D-galactosaminuronic acid + 2 NADH + 2 H+ (R06894, EC 1.1.1.-). Catalysed by UDP-N-acetyl-D-glucosamine/UDP-N-acetyl-D-galactosamine dehydrogenase: HCBAA847_1126.
* dTDP-4-amino-4,6-dideoxy-D-glucose => dTDP-4-acetamido-4,6-dideoxy-D-glucose. Acetyl-CoA + dTDP-4-amino-4,6-dideoxy-D-glucose <=> CoA + dTDP-4-acetamido-4,6-dideoxy-D-glucose (R10174, EC 2.3.1.209). Catalysed by dTDP-4-amino-4,6-dideoxy-D-glucose acyltransferase: HCBAA847_0832, HCBAA847_0839.
* 2,4-Diacetamido-2,4,6-trideoxy-D-mannopyranose => N,N'-Diacetyllegionaminate. 2,4-Diacetamido-2,4,6-trideoxy-D-mannopyranose + Phosphoenolpyruvate + H2O <=> N,N'-Diacetyllegionaminate + Orthophosphate (R10304, EC 2.5.1.101). Catalysed by N,N'-diacetyllegionaminate synthase: HCBAA847_0824.
* alpha-D-Glucose 6-phosphate <=> D-Fructose 6-phosphate (R13199, EC 5.3.1.9). Catalysed by glucose-6-phosphate isomerase: pgi (HCBAA847_1716).
* UDP-L-arabinose <=> UDP-L-arabinofuranose (R09009, EC 5.4.99.9). Catalysed by UDP-galactopyranose mutase: HCBAA847_0661.

This pathway is Biosynthesis of nucleotide sugars - Helicobacter cinaedi CCUG 18818 = ATCC BAA-847.
KEGG pathway hcb01250
Class: Pathway map

## Modules complete in this genome
* CMP-KDO biosynthesis, ribulose-5P => CMP-KDO (M00063)
* ADP-LDmanHep biosynthesis, sedoheptulose-7P => ADP-LDmanHep (M00064)
* UDP-GlcNAc biosynthesis, prokaryotes, Fru-6P => UDP-GlcNAc (M00909)
* UDP-MurNAc biosynthesis, Fru-6P => UDP-MurNAc (M00995)
* GDP-L-Fuc biosynthesis, GDP-Man => GDP-L-Fuc (M01016)
* UDP-Galf biosynthesis, UDP-Glc => UDP-Galf (M01004)
